# Teichoic acid biosynthesis - Aeromonas hydrophila subsp. hydrophila ATCC 7966
KEGG pathway aha00552
Organism: Aeromonas hydrophila subsp. hydrophila ATCC 7966 (Prokaryotes > Bacteria > other Gammaproteobacteria > Aeromonas)
Projected from a reference pathway through KEGG orthologs, so not all of it need apply to this organism.
Class: Metabolism > Glycan biosynthesis and metabolism

Teichoic acids (TAs) are a class of cell surface glycopolymers found in the cell wall of Gram-positive bacteria. They are anionic polymers consisting of glycerol phosphate (GroP) or ribitol phosphate (RboP) repeat units linked by phosphodiester bonds. There are two types of teichoic acids: wall teichoic acid (WTA), which is attached to peptidoglycan by a disaccharide linkage unit, and lipoteichoic acid (LTA), which is attached to the plasma membrane by the Glc-DAG anchor. The repat units of both WTA and LTA may further be modified by glycosyl residues and/or D-alanine esters, generating structural variations.

## Reactions
  di-trans,poly-cis-Undecaprenyl diphosphate => di-trans,poly-cis-Undecaprenyl phosphate. di-trans,poly-cis-Undecaprenyl diphosphate + H2O <=> di-trans,poly-cis-Undecaprenyl phosphate + Orthophosphate (R05627, EC 3.6.1.27). Catalysed by undecaprenyl-diphosphatase: AHA_4108; undecaprenyl-diphosphatase: AHA_0884.
  UDP-N-acetyl-D-glucosamine + di-trans,poly-cis-Undecaprenyl phosphate => N-Acetyl-alpha-D-glucosaminyl-diphospho-ditrans,octacis-undecaprenol. UDP-N-acetyl-D-glucosamine + di-trans,poly-cis-Undecaprenyl phosphate <=> N-Acetyl-alpha-D-glucosaminyl-diphospho-ditrans,octacis-undecaprenol + UMP (R12859, EC 2.7.8.33). Catalysed by UDP-GlcNAc:undecaprenyl-phosphate/decaprenyl-phosphate GlcNAc-1-phosphate transferase: wecA (AHA_2889).
  UDP-N-acetyl-alpha-D-glucosamine => UDP-2-acetamido-4-dehydro-2,6-dideoxyglucose. UDP-N-acetyl-alpha-D-glucosamine <=> UDP-2-acetamido-4-dehydro-2,6-dideoxyglucose + H2O (R10266, EC 4.2.1.135). Catalysed by UDP-N-acetylglucosamine 4,6-dehydratase: AHA_2891.
